Clostridium_sp_SS2_1 (ChildrenGutMicrobialGEMs): Glyoxylate and dicarboxylate metabolism
Organism: an organism that the file does not name
5 reactions.

- Tartrate -> H2O + Oxaloacetate in the cytosol. R Tartrate hydro lyase (EC 4.2.1.32), no gene assigned.
- H2O + 2-Phosphoglycolate -> H+ + Phosphate + Glycolate in the cytosol. 2-Phosphoglycolate phosphohydrolase (EC 3.1.3.18), no gene assigned.
- O2 + Glycolate -> Glyoxalate + H2O2 in the cytosol. (S)-2-Hydroxy-acid:oxygen 2-oxidoreductase (EC 1.1.3.15), no gene assigned.
- (R)-3-Hydroxybutanoyl-CoA <-> H2O + Crotonyl-CoA in the cytosol. (3R)-3-Hydroxybutanoyl-CoA hydro-lyase (EC 4.2.1.55), no gene assigned.
- H2O + NAD + Glycolaldehyde -> 2 H+ + NADH + Glycolate in the cytosol. glycolaldehyde:NAD+ oxidoreductase (EC 1.2.1.21), encoded by unknown gene.